One subsystem of Path2Models BMID000000141298, a genome-scale metabolic model of Prochlorococcus marinus (strain MIT 9215): 4 reactions and 6 genes.
The model assigns no subsystems; reactions are grouped by the KEGG pathway of their KEGG reaction, so a group may be only a fragment of its pathway. Arrows are two-way because the pipeline did not curate directions.

1. dTDP-6-deoxy-L-talose:NADP+ 4-oxidoreductase, EC 1.1.1.133, 1.1.1.134
   H(+) + dTDP-4-dehydro-6-deoxy-L-mannose(2-) + NADPH ⇌ NADP(+) + dTDP-6-deoxy-beta-L-mannose  (intracellular)
   Genes: P9215_14521

2. dTDP-4-dehydro-6-deoxy-D-glucose 3,5-epimerase, EC 5.1.3.13
   dTDP-4-dehydro-6-deoxy-L-mannose(2-) ⇌ dTDP-4-dehydro-6-deoxy-alpha-D-glucose  (intracellular)
   Genes: P9215_14421 or P9215_14511

3. dTDPglucose 4,6-hydro-lyase, EC 4.2.1.46
   H2O + dTDP-4-dehydro-6-deoxy-alpha-D-glucose ⇌ dTDP-alpha-D-glucose  (intracellular)
   Genes: P9215_14121 or P9215_14531

4. dTTP:alpha-D-glucose-1-phosphate thymidylyltransferase, EC 2.7.7.24, 2.7.7.33
   H(+) + diphosphate(3-) + dTDP-alpha-D-glucose ⇌ H(+) + dTTP(3-) + alpha-D-glucose 1-phosphate(2-)  (intracellular)
   Genes: P9215_14411

Genes: P9215_14521, P9215_14421, P9215_14511, P9215_14121, P9215_14531, P9215_14411

Subsystem: Polyketide sugar unit biosynthesis